Pathway: Biosynthesis of nucleotide sugars - Dehalogenimonas lykanthroporepellens
KEGG pathway dly01250
Organism: Dehalogenimonas lykanthroporepellens (Prokaryotes > Bacteria > Chloroflexota > Dehalogenimonas)
Genes are placed on KEGG's reference pathway by orthology. The organism may not use every step.
Class: Pathway map

UDP-GlcNAc biosynthesis, prokaryotes, Fru-6P => UDP-GlcNAc (module M00909, partly present)
(1) D-Fructose 6-phosphate => D-Glucosamine 6-phosphate. L-Glutamine + D-Fructose 6-phosphate <=> L-Glutamate + D-Glucosamine 6-phosphate (R00768, EC 2.6.1.16). Catalysed by glutamine---fructose-6-phosphate transaminase (isomerizing): Dehly_0585.
(2) D-Glucosamine 6-phosphate => alpha-D-Glucosamine 1-phosphate. Reaction R02060. No gene is listed for this step.
(3) alpha-D-Glucosamine 1-phosphate => N-Acetyl-alpha-D-glucosamine 1-phosphate. Acetyl-CoA + alpha-D-Glucosamine 1-phosphate <=> CoA + N-Acetyl-alpha-D-glucosamine 1-phosphate (R05332, EC 2.3.1.157). Catalysed by UDP-N-acetylglucosamine diphosphorylase / glucose-1-phosphate thymidylyltransferase / UDP-N-acetylgalactosamine diphosphorylase / glucosamine-1-phosphate N-acetyltransferase / galactosamine-1-phosphate N-acetyltransferase: Dehly_0583.
(4) N-Acetyl-alpha-D-glucosamine 1-phosphate => UDP-N-acetyl-alpha-D-glucosamine. UTP + N-Acetyl-alpha-D-glucosamine 1-phosphate <=> Diphosphate + UDP-N-acetyl-alpha-D-glucosamine (R00416, EC 2.7.7.23). Catalysed by UDP-N-acetylglucosamine diphosphorylase / glucose-1-phosphate thymidylyltransferase / UDP-N-acetylgalactosamine diphosphorylase / glucosamine-1-phosphate N-acetyltransferase / galactosamine-1-phosphate N-acetyltransferase: Dehly_0583.

UDP-GalNAc biosynthesis, Fru-6P => UDP-GalNAc (module M01002, partly present)
(1) D-Fructose 6-phosphate => D-Glucosamine 6-phosphate. Reaction R00768 (Dehly_0585), as in step 1 of module M00909.
(2) D-Glucosamine 6-phosphate <=> D-Galactosamine 6-phosphate. Reaction R12220. No gene is listed for this step.
(3) D-Galactosamine 6-phosphate => alpha-D-Galactosamine 1-phosphate. Reaction R12221. No gene is listed for this step.
(4) alpha-D-Galactosamine 1-phosphate => N-Acetyl-alpha-D-galactosamine 1-phosphate. Acetyl-CoA + alpha-D-Galactosamine 1-phosphate <=> CoA + N-Acetyl-alpha-D-galactosamine 1-phosphate (R12242, EC 2.3.1.276). Catalysed by UDP-N-acetylglucosamine diphosphorylase / glucose-1-phosphate thymidylyltransferase / UDP-N-acetylgalactosamine diphosphorylase / glucosamine-1-phosphate N-acetyltransferase / galactosamine-1-phosphate N-acetyltransferase: Dehly_0583.
(5) N-Acetyl-alpha-D-galactosamine 1-phosphate => UDP-N-acetyl-D-galactosamine. UTP + N-Acetyl-alpha-D-galactosamine 1-phosphate <=> Diphosphate + UDP-N-acetyl-D-galactosamine (R10183, EC 2.7.7.83). Catalysed by UDP-N-acetylglucosamine diphosphorylase / glucose-1-phosphate thymidylyltransferase / UDP-N-acetylgalactosamine diphosphorylase / glucosamine-1-phosphate N-acetyltransferase / galactosamine-1-phosphate N-acetyltransferase: Dehly_0583.

UDP-Glc biosynthesis, Glc => UDP-Glc (module M00549, partly present)
(1) alpha-D-Glucose => alpha-D-Glucose 6-phosphate. ATP + alpha-D-Glucose <=> ADP + alpha-D-Glucose 6-phosphate (R01786, EC 2.7.1.2). Catalysed by glucokinase: Dehly_1365.
(2) alpha-D-Glucose 6-phosphate => D-Glucose 1-phosphate. Reaction R00959. No gene is listed for this step.
(3) D-Glucose 1-phosphate => UDP-glucose. UTP + D-Glucose 1-phosphate <=> Diphosphate + UDP-glucose (R00289, EC 2.7.7.9). Catalysed by UTP--glucose-1-phosphate uridylyltransferase: Dehly_1366.

GDP-Man biosynthesis, Fru-6P => GDP-Man (module M01000, partly present)
(1) D-Fructose 6-phosphate <=> D-Mannose 6-phosphate. D-Mannose 6-phosphate <=> D-Fructose 6-phosphate (R00772, EC 5.3.1.8). Catalysed by glucose/mannose-6-phosphate isomerase: Dehly_1064.
(2) D-Mannose 6-phosphate => D-Mannose 1-phosphate. Reaction R01818. No gene is listed for this step.
(3) D-Mannose 1-phosphate => GDP-mannose. GTP + D-Mannose 1-phosphate <=> Diphosphate + GDP-mannose (R00885, EC 2.7.7.13). Catalysed by mannose-1-phosphate guanylyltransferase: Dehly_1003.

Further reactions
  D-Glucose 1-phosphate => dTDP-glucose. dTTP + D-Glucose 1-phosphate <=> Diphosphate + dTDP-glucose (R02328, EC 2.7.7.24). Catalysed by glucose-1-phosphate thymidylyltransferase: Dehly_0584; UDP-N-acetylglucosamine diphosphorylase / glucose-1-phosphate thymidylyltransferase / UDP-N-acetylgalactosamine diphosphorylase / glucosamine-1-phosphate N-acetyltransferase / galactosamine-1-phosphate N-acetyltransferase: Dehly_0583.
  D-Glucose 1-phosphate => ADP-glucose. ATP + D-Glucose 1-phosphate <=> Diphosphate + ADP-glucose (R00948, EC 2.7.7.27). Catalysed by glucose-1-phosphate adenylyltransferase: Dehly_0958.
  alpha-D-Glucose 6-phosphate <=> D-Fructose 6-phosphate (R13199, EC 5.3.1.9). Catalysed by glucose/mannose-6-phosphate isomerase: Dehly_1064.
